One subsystem of B_producta (DriesClose/Validation-PaRMMoSaHN), a genome-scale metabolic model of an organism or community that the file does not name: 79 reactions and 13 genes.

1. 2,5-dioxopentanoate:NADP+ 5-oxidoreductase, EC 1.2.1.3, 1.1.1.70
   H2O + NADP + 2,5-Dioxopentanoate ⇌ 2 H+ + 2-Oxoglutarate + NADPH  (cytosol)
   Genes: OCPOBL_10960 or OCPOBL_13455
   KEGG R00264; MetaNetX MNXR106443

2. Ethanol:NAD+ oxidoreductase, EC 1.1.1.1
   NAD + Ethanol ⇌ H+ + NADH + Acetaldehyde  (cytosol)
   Genes: OCPOBL_15640
   KEGG R00754; MetaNetX MNXR95725

3. Acetaldehyde:NAD+ oxidoreductase, EC 1.2.1.3, 1.1.1.70
   H2O + NAD + Acetaldehyde → 2 H+ + NADH + Acetate  (cytosol)
   Genes: OCPOBL_10960 or OCPOBL_13455
   KEGG R00710; MetaNetX MNXR95749

4. 3-aminopropanal:NAD+ oxidoreductase, EC 1.2.1.3, 1.1.1.70
   2 H+ + NADH + beta-Alanine ⇌ H2O + NAD + 3-Aminopropanal  (cytosol)
   Genes: OCPOBL_10960 or OCPOBL_13455
   KEGG R00904; MetaNetX MNXR95748

5. Glycerol:NAD+ oxidoreductase, EC 1.1.1.1
   NAD + Glycerol ⇌ H+ + NADH + D-Glyceraldehyde  (cytosol)
   Genes: OCPOBL_05505 or OCPOBL_15640 or OCPOBL_23490
   KEGG R01036; MetaNetX MNXR95709

6. D-Glyceraldehyde:NAD+ oxidoreductase, EC 1.2.1.3, 1.1.1.70
   H2O + NAD + D-Glyceraldehyde → 2 H+ + NADH + Glycerate  (cytosol)
   Genes: OCPOBL_10960 or OCPOBL_13455
   KEGG R01752; MetaNetX MNXR100310

7. 4-Aminobutyraldehyde:NAD+ oxidoreductase, EC 1.2.1.3, 1.1.1.70
   H2O + NADP + 4-Aminobutanal → 2 H+ + NADPH + GABA  (cytosol)
   Genes: OCPOBL_10960 or OCPOBL_13455
   KEGG R01986; MetaNetX MNXR94991

8. Retinol:NAD+ oxidoreductase, EC 1.1.1.1
   NAD + Retinol ⇌ H+ + NADH + Retinal  (cytosol)
   Genes: OCPOBL_15640
   KEGG R02124; MetaNetX MNXR103439

9. Tryptamine:oxygen oxidoreductase(deaminating)(flavin-containing), EC 1.4.3.4, 1.4.3.9
   H2O + O2 + Tryptamine → H2O2 + NH3 + Indoleacetaldehyde  (cytosol)
   Genes: OCPOBL_01345 or OCPOBL_01800
   KEGG R02173; MetaNetX MNXR104952

10. Indole-3-acetaldehyde:NAD+ oxidoreductase, EC 1.2.1.3, 1.1.1.70
   H2O + NAD + Indoleacetaldehyde ⇌ 2 H+ + NADH + Indoleacetate  (cytosol)
   Genes: OCPOBL_10960 or OCPOBL_13455
   KEGG R02678; MetaNetX MNXR95744

11. UDPglucuronate beta-D-glucuronosyltransferase(acceptor-unspecific), EC 2.4.1.17
   UDPglucuronate + Estrone ⇌ UDP + Estrone glucuronide  (cytosol)
   KEGG R02358; MetaNetX MNXR107460

12. Propane-1,3-diol:NAD+ 1-oxidoreductase, EC 1.1.1.1
   H+ + NADH + Propanal ⇌ NAD + Optal  (cytosol)
   Genes: OCPOBL_06500 or OCPOBL_08295 or OCPOBL_14770 or OCPOBL_15640 or OCPOBL_18875 or OCPOBL_27465
   KEGG R02377; MetaNetX MNXR95727

13. Tyramine:oxygen oxidoreductase(deaminating)(flavin-containing), EC 1.4.3.4, 1.4.3.9
   H2O + O2 + Tyramine → H2O2 + NH3 + 4-Hydroxyphenylacetaldehyde  (cytosol)
   Genes: OCPOBL_01345 or OCPOBL_01800
   KEGG R02382; MetaNetX MNXR104996

14. 4-Hydroxyphenylethanol:NAD+ oxidoreductase, EC 1.1.1.1
   NAD + Tyrosol ⇌ H+ + NADH + 4-Hydroxyphenylacetaldehyde  (cytosol)
   Genes: OCPOBL_15640
   KEGG R04304; MetaNetX MNXR108795

15. UDPglucuronate beta-D-glucuronosyltransferase(acceptor-unspecific), EC 2.4.1.17
   2 H+ + 2 UDPglucuronate + Bilirubin → 2 UDP + Bilirubin-bisglucuronoside  (cytosol)
   MetaNetX MNXR107483

16. UDPglucuronate beta-D-glucuronosyltransferase(acceptor-unspecific), EC 2.4.1.17
   UDPglucuronate + Androsterone ⇌ UDP + Androsterone glucuronide  (cytosol)
   KEGG R02478; MetaNetX MNXR107535

17. 17beta-hydroxysteroid UDP-glucuronosyltransferase, EC 2.4.1.17
   UDPglucuronate + Testosterone ⇌ UDP + Testosterone glucuronide  (cytosol)
   KEGG R02502; MetaNetX MNXR107547

18. Aminoacetone:oxygen oxidoreductase(deaminating)(flavin-containing), EC 1.4.3.4, 1.4.3.9
   H2O + O2 + Aminoacetone → H2O2 + NH3 + 2-Oxopropanal  (cytosol)
   Genes: OCPOBL_01345 or OCPOBL_01800
   KEGG R02529; MetaNetX MNXR95149

19. 4-[(1R)-2-Amino-1-hydroxyethyl]-1,2-benzenediol:oxygen oxidoreductase(deaminating)(flavin-containing), EC 1.4.3.4, 1.4.3.9
   H2O + O2 + Arterenol → H2O2 + NH3 + 3,4-Dihydroxymandelaldehyde  (cytosol)
   Genes: OCPOBL_01345 or OCPOBL_01800
   KEGG R02532; MetaNetX MNXR94988

20. 3,4-Dihydroxyphenylethyleneglycol:NAD+ oxidoreductase, EC 1.1.1.1
   NAD + 3,4-Dihydroxyphenylethyleneglycol ⇌ H+ + NADH + 3,4-Dihydroxymandelaldehyde  (cytosol)
   Genes: OCPOBL_15640
   KEGG R04880; MetaNetX MNXR94833

21. 3,4-Dihydroxymandelaldehyde:NAD+ oxidoreductase, EC 1.2.1.3, 1.1.1.70
   H2O + NAD + 3,4-Dihydroxymandelaldehyde ⇌ 2 H+ + NADH + Dihydroxymandelic acid  (cytosol)
   Genes: OCPOBL_10960 or OCPOBL_13455
   KEGG R04882; MetaNetX MNXR109188

22. 4-aminobutanal:NAD+ 1-oxidoreductase, EC 1.2.1.3, 1.1.1.70
   H2O + NAD + 4-Aminobutanal → 2 H+ + NADH + GABA  (cytosol)
   Genes: OCPOBL_10960 or OCPOBL_13455
   KEGG R02549; MetaNetX MNXR95191

23. Phenylethylalcohol:NAD+ oxidoreductase, EC 1.1.1.1
   NAD + 2-phenylethanol ⇌ H+ + NADH + alpha-Tolualdehyde  (cytosol)
   Genes: OCPOBL_15640
   KEGG R02611; MetaNetX MNXR95722

24. Phenethylamine:oxygen oxidoreductase (deaminating), EC 1.4.3.4, 1.4.3.9
   H2O + O2 + Phenethylamine → H2O2 + NH3 + alpha-Tolualdehyde  (cytosol)
   Genes: OCPOBL_01345 or OCPOBL_01800
   KEGG R02613; MetaNetX MNXR102461

25. rxn02078, EC 2.4.1.17
   H+ + UDPglucuronate + Tretin M → UDP + Retinoyl glucuronide  (cytosol)
   KEGG R02902; MetaNetX MNXR107814

26. 5-Hydroxytryptamine:oxygen oxidoreductase(deaminating)(flavin-containing), EC 1.4.3.4, 1.4.3.9
   H2O + O2 + Serotonin → H2O2 + NH3 + 5-Hydroxyindoleacetaldehyde  (cytosol)
   Genes: OCPOBL_01345 or OCPOBL_01800
   KEGG R02908; MetaNetX MNXR95082

27. 5-Hydroxyindoleacetaldehyde:NAD+ oxidoreductase, EC 1.2.1.3, 1.1.1.70
   H2O + NAD + 5-Hydroxyindoleacetaldehyde ⇌ 2 H+ + NADH + 5-Hydroxyindoleacetate  (cytosol)
   Genes: OCPOBL_10960 or OCPOBL_13455
   KEGG R04903; MetaNetX MNXR109205

28. 4-[(1R)-1-Hydroxy-2-(methylamino)ethyl]-1,2-benzenediol:oxygen oxidoreductase(deaminating)(flavin-containing), EC 1.4.3.4, 1.4.3.9
   H2O + O2 + L-Adrenaline → H2O2 + Methanamine + 3,4-Dihydroxymandelaldehyde  (cytosol)
   Genes: OCPOBL_01345 or OCPOBL_01800
   KEGG R02919; MetaNetX MNXR107825

29. 2-Propyn-1-al:NAD+ oxidoreductase, EC 1.2.1.3, 1.1.1.70
   H2O + NAD + 2-Propyn-1-al ⇌ 2 H+ + NADH + Propynoate  (cytosol)
   Genes: OCPOBL_10960 or OCPOBL_13455
   KEGG R02940; MetaNetX MNXR107839

30. D-Glucuronolactone:NAD+ oxidoreductase, EC 1.2.1.3, 1.1.1.70
   2 H2O + NAD + Glucurone → 3 H+ + NADH + D-Glucarate  (cytosol)
   Genes: OCPOBL_10960 or OCPOBL_13455
   KEGG R02957; MetaNetX MNXR95753

31. UDPglucuronate beta-D-glucuronosyltransferase(acceptor-unspecific), EC 2.4.1.17
   UDPglucuronate + Estradiol ⇌ UDP + Estradiol-17beta 3-glucuronide  (cytosol)
   KEGG R03091; MetaNetX MNXR107942

32. 4-Trimethylammoniobutanal:NAD+ 1-oxidoreductase, EC 1.2.1.3, 1.1.1.70
   H2O + NAD + 4-Trimethylammoniobutanal ⇌ 2 H+ + NADH + gamma-butyrobetaine  (cytosol)
   Genes: OCPOBL_10960 or OCPOBL_13455
   KEGG R03283; MetaNetX MNXR108074

33. (S)-Methylmalonate semialdehyde:NAD+ oxidoreductase, EC 1.2.1.3, 1.1.1.70
   H2O + NAD + 3-Oxo-2-methylpropanoate ⇌ 2 H+ + NADH + Methylmalonate  (cytosol)
   Genes: OCPOBL_10960 or OCPOBL_13455

34. N-Acetylputrescine:oxygen oxidoreductase(deaminating)(flavin-containing), EC 1.4.3.4, 1.4.3.9
   H2O + O2 + N-Acetylputrescine → H2O2 + NH3 + N4-Acetylaminobutanal  (cytosol)
   Genes: OCPOBL_01345 or OCPOBL_01800
   KEGG R04025; MetaNetX MNXR95900

35. N4-Acetylaminobutanal:NAD+ oxidoreductase, EC 1.2.1.3, 1.1.1.70
   H2O + NAD + N4-Acetylaminobutanal ⇌ 2 H+ + NADH + 4-Acetamidobutanoate  (cytosol)
   Genes: OCPOBL_10960 or OCPOBL_13455
   KEGG R05050; MetaNetX MNXR101805

36. Imidazole acetaldehyde:NAD+ oxidoreductase, EC 1.2.1.3, 1.1.1.70
   H2O + NAD + Imidazole acetaldehyde ⇌ 2 H+ + NADH + 4-Imidazoleacetate  (cytosol)
   Genes: OCPOBL_10960 or OCPOBL_13455
   KEGG R04065; MetaNetX MNXR95745

37. 4-(2-Aminoethyl)-1,2-benzenediol:oxygen oxidoreductase(deaminating)(flavin-containing), EC 1.4.3.4, 1.4.3.9
   H2O + O2 + Dopamine → H2O2 + NH3 + Protocatechuatealdehyde  (cytosol)
   Genes: OCPOBL_01345 or OCPOBL_01800
   KEGG R04300; MetaNetX MNXR94989

38. 3,4-Dihydroxyphenylacetaldehyde:NAD+ oxidoreductase, EC 1.2.1.3, 1.1.1.70
   H2O + NAD + Protocatechuatealdehyde ⇌ 2 H+ + NADH + Homoprotocatechuate  (cytosol)
   Genes: OCPOBL_10960 or OCPOBL_13455
   KEGG R03300; MetaNetX MNXR94831

39. UDPglucuronate beta-D-glucuronosyltransferase(acceptor-unspecific), EC 2.4.1.17
   UDPglucuronate + Etiocholan-3alpha-ol-17-one ⇌ UDP + Etiocholan-3alpha-ol-17-one 3-glucuronide  (cytosol)
   KEGG R04352; MetaNetX MNXR108834

40. UDPglucuronate beta-D-glucuronosyltransferase(acceptor-unspecific), EC 2.4.1.17
   UDPglucuronate + 2-Methoxyestrone ⇌ UDP + 2-Methoxyestrone 3-glucuronide  (cytosol)
   KEGG R04353; MetaNetX MNXR108835

41. UDPglucuronate beta-D-glucuronosyltransferase(acceptor-unspecific), EC 2.4.1.17
   UDPglucuronate + 2-Methoxyestradiol-17beta ⇌ UDP + 2-Methoxy-estradiol-17beta 3-glucuronide  (cytosol)
   KEGG R04354; MetaNetX MNXR108836

42. N-Methylhistamine:oxygen oxidoreductase (deaminating) (copper-containing), EC 1.4.3.4, 1.4.3.9
   H2O + O2 + 3-Methylhistamine → H2O2 + NH3 + Methylimidazoleacetaldehyde  (cytosol)
   Genes: OCPOBL_01345 or OCPOBL_01800
   KEGG R04674; MetaNetX MNXR109037

43. UDPglucuronate beta-D-glucuronosyltransferase(acceptor-unspecific), EC 2.4.1.17
   UDPglucuronate + Estriol ⇌ UDP + 16-Glucuronide-estriol  (cytosol)
   KEGG R04683; MetaNetX MNXR109043

44. rxn03282, EC 1.1.1.1
   NAD + 5beta-Cholestane-3alpha,7alpha,26-triol ⇌ H+ + NADH + 3alpha,7alpha-Dihydroxy-5beta-cholestan-26-al  (cytosol)
   Genes: OCPOBL_15640
   KEGG R04805; MetaNetX MNXR109129

45. 3alpha,7alpha-Dihydroxy-5beta-cholestan-26-al:NAD+ oxidoreductase, EC 1.2.1.3, 1.1.1.70
   H2O + NAD + 3alpha,7alpha-Dihydroxy-5beta-cholestan-26-al ⇌ 2 H+ + NADH + 3alpha,7alpha-Dihydroxy-5beta-cholestanate  (cytosol)
   Genes: OCPOBL_10960 or OCPOBL_13455
   KEGG R04506; MetaNetX MNXR108934

46. 3-Methoxytyramine:oxygen oxidoreductase (deaminating) (copper-containing), EC 1.4.3.4, 1.4.3.9
   H2O + O2 + 3-Methoxytyramine → H2O2 + NH3 + 3-Methoxy-4-hydroxyphenylacetaldehyde  (cytosol)
   Genes: OCPOBL_01345 or OCPOBL_01800
   KEGG R04890; MetaNetX MNXR94931

47. L-Normetanephrine:oxygen oxidoreductase (deaminating) (copper-containing), EC 1.4.3.4, 1.4.3.9
   H2O + O2 + L-Normetanephrine → H2O2 + NH3 + 3-Methoxy-4-hydroxyphenylglycolaldehyde  (cytosol)
   Genes: OCPOBL_01345 or OCPOBL_01800
   KEGG R04893; MetaNetX MNXR109198

48. 3-Methoxy-4-hydroxyphenylglycolaldehyde:NAD+ oxidoreductase, EC 1.2.1.3, 1.1.1.70
   H2O + NAD + 3-Methoxy-4-hydroxyphenylglycolaldehyde ⇌ 2 H+ + NADH + Vanillylmandelic acid  (cytosol)
   Genes: OCPOBL_10960 or OCPOBL_13455
   KEGG R04891; MetaNetX MNXR109196

49. L-Metanephrine:oxygen oxidoreductase (deaminating) (flavin-containing), EC 1.4.3.4, 1.4.3.9
   H2O + O2 + L-Metanephrine → H2O2 + Methanamine + 3-Methoxy-4-hydroxyphenylglycolaldehyde  (cytosol)
   Genes: OCPOBL_01345 or OCPOBL_01800
   KEGG R04894; MetaNetX MNXR109199

50. 3-Hydroxykynurenamine:oxygen oxidoreductase(deaminating)(flavin-containing), EC 1.4.3.4, 1.4.3.9
   O2 + 3-Hydroxykynurenamine → H2O2 + NH3 + Quinoline-4,8-diol  (cytosol)
   Genes: OCPOBL_01345 or OCPOBL_01800
   KEGG R04907; MetaNetX MNXR94907

51. 5-Hydroxykynurenamine:oxygen oxidoreductase(deaminating)(flavin-containing), EC 1.4.3.4, 1.4.3.9
   O2 + 5-Hydroxykynurenamine → H2O2 + NH3 + Quinoline-4,6-diol  (cytosol)
   Genes: OCPOBL_01345 or OCPOBL_01800

52. Chloroacetaldehyde:NAD+ oxidoreductase, EC 1.2.1.3, 1.1.1.70
   H2O + NAD + 2-Chloroethanal ⇌ 2 H+ + NADH + Chloroacetic acid  (cytosol)
   Genes: OCPOBL_10960 or OCPOBL_13455
   KEGG R05286; MetaNetX MNXR109457

53. 3-Methylbutanol:NAD(P) oxidoreductase, EC 1.1.1.1
   NAD + Isoamyl alcohol ⇌ H+ + NADH + 3-Methylbutanal  (cytosol)
   Genes: OCPOBL_15640
   MetaNetX MNXR95720

54. Aldehyde:NAD+ oxidoreductase, EC 1.2.1.3, 1.1.1.70
   H2O + NAD + Perillaldehyde ⇌ 2 H+ + NADH + Perillic acid  (cytosol)
   Genes: OCPOBL_10960 or OCPOBL_13455
   KEGG R06366; MetaNetX MNXR110183

55. 1-hydroxymethylnaphthalene:NAD+ oxidoreductase, EC 1.1.1.1
   NAD + 1-Naphthalenemethanol ⇌ H+ + NADH + 1-Naphthaldehyde  (cytosol)
   Genes: OCPOBL_15640
   KEGG R06917; MetaNetX MNXR110642

56. (2-naphthyl)methanol:NAD+ oxidoreductase, EC 1.1.1.1
   NAD + (2-Naphthyl)methanol ⇌ H+ + NADH + 2-Naphthaldehyde  (cytosol)
   Genes: OCPOBL_15640
   KEGG R06927; MetaNetX MNXR110652

57. Trichloroethanol:NAD+ oxidoreductase, EC 1.1.1.1
   H+ + NADH + Chloral hydrate → H2O + NAD + Trichloroethanol  (cytosol)
   Genes: OCPOBL_15640
   KEGG R07105; MetaNetX MNXR110813

58. UDP-glucuronate beta-D-glucuronosyltransferase, EC 2.4.1.17
   UDPglucuronate + Trichloroethanol ⇌ UDP + Urochloralic acid  (cytosol)
   KEGG R07106; MetaNetX MNXR110814

59. 3'-Phosphoadenylylsulfate:phenol sulfotransferase, EC 2.8.2.1
   3-phosphoadenylylsulfate + Phenol → H+ + Adenosine 3-5-bisphosphate + Arylsulfate  (cytosol)
   Genes: OCPOBL_21180
   KEGG R01242; MetaNetX MNXR106881

60. 1-octanal dehydrogenase (NAD+), EC 1.2.1.3, 1.1.1.70
   H2O + NAD + octanal ⇌ 2 H+ + NADH + octanoate  (cytosol)
   Genes: OCPOBL_10960 or OCPOBL_13455
   MetaNetX MNXR95760

61. fatty aldehyde dehydrogenase, EC 1.2.1.3, 1.1.1.70
   H2O + NAD + 1-Octanal ⇌ 2 H+ + NADH + octanoate  (cytosol)
   Genes: OCPOBL_10960 or OCPOBL_13455

62. rxn11787, EC 2.4.1.17
   UDPglucuronate + SN-38 ⇌ UDP + SN-38G  (cytosol)
   KEGG R08259; MetaNetX MNXR111814

63. rxn11789, EC 2.4.1.17
   UDPglucuronate + Codeine ⇌ UDP + Codeine-6-glucuronide  (cytosol)
   KEGG R08261; MetaNetX MNXR111816

64. rxn11790, EC 2.4.1.17
   UDPglucuronate + Morphine ⇌ UDP + Morphine-3-glucuronide  (cytosol)
   KEGG R08262; MetaNetX MNXR111817

65. rxn11791, EC 2.4.1.17
   UDPglucuronate + Morphine ⇌ UDP + Morphine-6-glucuronide  (cytosol)
   KEGG R08263; MetaNetX MNXR111818

66. alcophosphamide:NAD+ oxidoreductase, EC 1.1.1.1
   H+ + NADH + Aldophosphamide ⇌ NAD + Alcophosphamide  (cytosol)
   Genes: OCPOBL_15640
   KEGG R08281; MetaNetX MNXR111836

67. 2-phenyl-1,3-propanediol monocarbamate:NAD+ oxidoreductase, EC 1.1.1.1
   NAD + 2-Phenyl-1,3-propanediol monocarbamate ⇌ H+ + NADH + 3-Carbamoyl-2-phenylpropionaldehyde  (cytosol)
   Genes: OCPOBL_15640
   KEGG R08306; MetaNetX MNXR111858

68. 4-hydroxy-5-phenyltetrahydro-1,3-oxazin-2-one:NAD+ oxidoreductase, EC 1.1.1.1
   NAD + 4-Hydroxy-5-phenyltetrahydro-1,3-oxazin-2-one ⇌ H+ + NADH + 5-Phenyl-1,3-oxazinane-2,4-dione  (cytosol)
   Genes: OCPOBL_15640
   KEGG R08310; MetaNetX MNXR111862

69. didemethylcitalopram:oxygen oxidoreductase(deaminating)(flavin-containing), EC 1.4.3.4, 1.4.3.9
   H2O + O2 + Didemethylcitalopram → H2O2 + NH3 + Citalopram aldehyde  (cytosol)
   Genes: OCPOBL_01345 or OCPOBL_01800
   KEGG R08348; MetaNetX MNXR97217

70. Citalopram:oxygen oxidoreductase(deaminating)(flavin-containing), EC 1.4.3.4, 1.4.3.9
   H2O + O2 + Citalopram → H2O2 + (CH3)2NH + Citalopram aldehyde  (cytosol)
   Genes: OCPOBL_01345 or OCPOBL_01800
   KEGG R08346; MetaNetX MNXR111897

71. Demethylcitalopram:oxygen oxidoreductase(deaminating)(flavin-containing), EC 1.4.3.4, 1.4.3.9
   H2O + O2 + Demethylcitalopram → H2O2 + Methanamine + Citalopram aldehyde  (cytosol)
   Genes: OCPOBL_01345 or OCPOBL_01800
   KEGG R08347; MetaNetX MNXR111898

72. UDPglucuronate beta-D-glucuronosyltransferase (acceptor-unspecific), EC 2.4.1.17
   UDPglucuronate + ROH ⇌ UDP + Glucuronide  (cytosol)
   KEGG R01383; MetaNetX MNXR106962

73. trans-3-Chloro-2-propene-1-ol:NAD+ oxidoreductase, EC 1.1.1.1
   NAD + trans-3-Chloro-2-propene-1-ol ⇌ H+ + NADH + 3-Chloroallyl aldehyde  (cytosol)
   Genes: OCPOBL_15640
   KEGG R05233; MetaNetX MNXR109409

74. cis-3-Chloro-2-propene-1-ol:NAD+ oxidoreductase, EC 1.1.1.1
   NAD + cis-3-Chloro-2-propene-1-ol ⇌ H+ + NADH + cis-3-Chloroallyl aldehyde  (cytosol)
   Genes: OCPOBL_15640
   KEGG R05234; MetaNetX MNXR109410

75. UDP-glucuronate glucuronohydrolase, EC 2.4.1.17
   H2O + UDPglucuronate → UDP + Glucuronate  (cytosol)
   KEGG R08615; MetaNetX MNXR105069

76. UDP-glucuronate glucuronohydrolase, EC 2.4.1.17
   H2O + UDPglucuronate → UDP + beta-D-Glucuronic acid  (cytosol)

77. R09426, EC 2.4.1.17
   UDPglucuronate + 4-(Methylnitrosamino)-1-(3-pyridyl)-1-butanol ⇌ UDP + 4-(Methylnitrosamino)-1-(3-pyridyl)-1-butanol glucuronide  (cytosol)

78. R09427, EC 2.4.1.17
   H+ + UDPglucuronate + 4-(Methylnitrosamino)-1-(3-pyridyl)-1-butanol ⇌ UDP + NNAL-N-glucuronide  (cytosol)

79. 3-Butyn-1-al:NAD+ oxidoreductase, EC 1.2.1.3, 1.1.1.70
   H2O + NAD + 3-Butyn-1-al ⇌ 2 H+ + NADH + 3-Butynoate  (cytosol)
   Genes: OCPOBL_10960 or OCPOBL_13455

Genes: OCPOBL_10960, OCPOBL_13455, OCPOBL_15640, OCPOBL_05505, OCPOBL_23490, OCPOBL_01345, OCPOBL_01800, OCPOBL_06500, OCPOBL_08295, OCPOBL_14770, OCPOBL_18875, OCPOBL_27465, OCPOBL_21180

Subsystem: serotonin degradation